Pentose phosphate pathway in Streptococcus equi subsp. zooepidemicus
Subsystem of Path2Models BMID000000141620, a genome-scale metabolic model of Streptococcus equi subsp. zooepidemicus. It holds 20 reactions and 21 genes.
The model assigns no subsystems; reactions are grouped by the KEGG pathway of their KEGG reaction, so a group may be only a fragment of its pathway. Arrows are two-way because the pipeline did not curate directions.

1. D-fructose-1,6-bisphosphate D-glyceraldehyde-3-phosphate-lyase (glycerone-phosphate-forming), EC 4.1.2.13
   D-fructofuranose 1,6-bisphosphate(4-) ⇌ D-glyceraldehyde 3-phosphate + glycerone phosphate  (intracellular)
   Genes: SZO_02550

2. D-glyceraldehyde 3-phosphate:NADP+ oxidoreductase, EC 1.2.1.9
   H2O + NADP(+) + D-glyceraldehyde 3-phosphate ⇌ 2 H(+) + 3-phospho-D-glycerate + NADPH  (intracellular)
   Genes: SZO_11900

3. 2-dehydro-3-deoxy-D-gluconate-6-phosphate D-glyceraldehyde-3-phosphate-lyase, EC 4.1.2.-, 4.1.2.14
   pyruvate + D-glyceraldehyde 3-phosphate ⇌ 2-dehydro-3-deoxy-6-phosphonato-D-gluconate(3-)  (intracellular)
   Genes: SZO_06670 or SZO_13130

4. ATP:2-dehydro-3-deoxy-D-gluconate 6-phosphotransferase, EC 2.7.1.45
   H(+) + 2-dehydro-3-deoxy-6-phosphonato-D-gluconate(3-) + ADP ⇌ ATP + 2-dehydro-3-deoxy-D-gluconate  (intracellular)
   Genes: SZO_06660 or SZO_13160

5. 2-deoxy-D-ribose-5-phosphate acetaldehyde-lyase (D-glyceraldehyde-3-phosphate-forming), EC 4.1.2.4
   D-glyceraldehyde 3-phosphate + acetaldehyde ⇌ 2-deoxy-D-ribofuranose 5-phosphate(2-)  (intracellular)
   Genes: SZO_10260

6. R02750, EC 2.7.1.15
   H(+) + 2-deoxy-D-ribofuranose 5-phosphate(2-) + ADP ⇌ ATP + Deoxyribose  (intracellular)
   Genes: SZO_15150

7. 2-deoxy-D-ribose 1-phosphate 1,5-phosphomutase, EC 5.4.2.7
   2-deoxy-alpha-D-ribose 1-phosphate(2-) ⇌ 2-deoxy-D-ribofuranose 5-phosphate(2-)  (intracellular)
   Genes: SZO_08080

8. Sedoheptulose-7-phosphate:D-glyceraldehyde-3-phosphate glycolaldehyde transferase, EC 2.2.1.1
   sedoheptulose 7-phosphate(2-) + D-glyceraldehyde 3-phosphate ⇌ D-xylulose 5-phosphate(2-) + D-ribose 5-phosphate  (intracellular)
   Genes: SZO_01120 or SZO_01130 or SZO_03710

9. ATP:D-ribose-5-phosphate diphosphotransferase, EC 2.7.6.1
   H(+) + AMP + 5-phosphoribosyl diphosphate ⇌ ATP + D-ribose 5-phosphate  (intracellular)
   Genes: SZO_00210 or SZO_09190

10. D-Ribose 1,5-phosphomutase, EC 5.4.2.2, 5.4.2.7
   alpha-D-ribose 1-phosphate(2-) ⇌ D-ribose 5-phosphate  (intracellular)
   Genes: SZO_08080 or SZO_10200

11. ATP:D-ribose 5-phosphotransferase, EC 2.7.1.15
   H(+) + ADP + D-ribose 5-phosphate ⇌ ATP + beta-D-ribose  (intracellular)
   Genes: SZO_15150

12. D-ribose-5-phosphate aldose-ketose-isomerase, EC 5.3.1.20, 5.3.1.6
   D-ribulose 5-phosphate(2-) ⇌ D-ribose 5-phosphate  (intracellular)
   Genes: SZO_08070

13. D-Ribulose-5-phosphate 3-epimerase, EC 5.1.3.1
   D-xylulose 5-phosphate(2-) ⇌ D-ribulose 5-phosphate(2-)  (intracellular)
   Genes: SZO_16980

14. D-Fructose 6-phosphate:D-glyceraldehyde-3-phosphate glycolaldehyde transferase, EC 2.2.1.1
   D-xylulose 5-phosphate(2-) + D-erythrose 4-phosphate(2-) ⇌ D-glyceraldehyde 3-phosphate + beta-D-fructofuranose 6-phosphate(2-)  (intracellular)
   Genes: SZO_01120 or SZO_01130 or SZO_03710

15. sedoheptulose-7-phosphate:D-glyceraldehyde-3-phosphate glyceronetransferase, EC 2.2.1.2
   D-erythrose 4-phosphate(2-) + beta-D-fructofuranose 6-phosphate(2-) ⇌ sedoheptulose 7-phosphate(2-) + D-glyceraldehyde 3-phosphate  (intracellular)
   Genes: SZO_03700 or SZO_18160

16. ATP:D-fructose-6-phosphate 1-phosphotransferase, EC 2.7.1.11
   H(+) + D-fructofuranose 1,6-bisphosphate(4-) + ADP ⇌ ATP + beta-D-fructofuranose 6-phosphate(2-)  (intracellular)
   Genes: SZO_10830

17. alpha-D-Glucose 6-phosphate ketol-isomerase, EC 5.3.1.9
   beta-D-fructofuranose 6-phosphate(2-) ⇌ alpha-D-glucose 6-phosphate(2-)  (intracellular)
   Genes: SZO_01740

18. alpha-D-Glucose 6-phosphate ketol-isomerase, EC 5.1.3.15, 5.3.1.9
   alpha-D-glucose 6-phosphate(2-) ⇌ beta-D-glucose 6-phosphate(2-)  (intracellular)
   Genes: SZO_01740

19. D-Fructose-1,6-bisphosphate 1-phosphohydrolase, EC 3.1.3.11
   H2O + D-fructofuranose 1,6-bisphosphate(4-) ⇌ beta-D-fructofuranose 6-phosphate(2-) + phosphate  (intracellular)
   Genes: SZO_10830

20. ADP:D-fructose-6-phosphate 1-phosphotransferase, EC 2.7.1.146
   H(+) + AMP + D-fructofuranose 1,6-bisphosphate(4-) ⇌ ADP + beta-D-fructofuranose 6-phosphate(2-)  (intracellular)
   Genes: SZO_10830